Pathway: Base excision repair - Chlamydia trachomatis Ia/SotonIa1
KEGG pathway ctrh03410
Organism: Chlamydia trachomatis Ia/SotonIa1 (Prokaryotes > Bacteria > Chlamydiota > Chlamydia)
The steps and any description are KEGG's general ones. This genome's genes are matched to them by orthology.
Class: Genetic Information Processing > Replication and repair

## Genes
- SOTONIA1_00744: endonuclease III [K10773; EC 3.2.2.-, 4.2.99.18]
- SOTONIA1_00646: uracil-DNA glycosylase [K03648; EC 3.2.2.27]
- SOTONIA1_00109: adenine DNA glycosylase [K03575; EC 3.2.2.31]
- SOTONIA1_00664: endonuclease IV [K01151; EC 3.1.21.2]
- SOTONIA1_00474: ssDNA exonuclease RecJ [K07462; EC 3.1.-.-]
- SOTONIA1_00150: NAD-dependent DNA ligase LigA [K01972; EC 6.5.1.2]
